One subsystem of Path2Models BMID000000141356, a genome-scale metabolic model of Zymomonas mobilis subsp. pomaceae (strain ATCC 29192 / JCM 10191 / NBRC 13757 / NCIMB 11200 / NRRL B-4491): 5 reactions and 5 genes.
The model assigns no subsystems; reactions are grouped by the KEGG pathway of their KEGG reaction, so a group may be only a fragment of its pathway. Arrows are two-way because the pipeline did not curate directions.

- H(+) + 3-phospho-D-glycerate + ADP <-> D-glycerate + ATP in the intracellular. ATP:(R)-glycerate 3-phosphotransferase (EC 2.7.1.31), encoded by Zymop_1415.
- a 1,2-diacylglycerol-3-phosphate + CoA <-> 1-acyl-sn-glycerol 3-phosphate + acyl-CoA in the intracellular. acyl-CoA:1-acyl-sn-glycerol-3-phosphate 2-O-acyltransferase (EC 2.3.1.51), encoded by Zymop_0789.
- CoA + 1-acyl-sn-glycerol 3-phosphate <-> acyl-CoA + sn-glycerol 3-phosphate(2-) in the intracellular. acyl-CoA:sn-glycerol-3-phosphate 1-O-acyltransferase (EC 2.3.1.15), encoded by Zymop_0106 or Zymop_1222.
- H(+) + NADH(2-) + glycerone <-> NAD(+) + alditol in the intracellular. glycerol:NAD+ 2-oxidoreductase (EC 1.1.1.1, 1.1.1.14, 1.1.1.287, 1.1.1.6, 1.1.99.22), encoded by Zymop_1076.
- H(+) + glycerone + NADPH <-> NADP(+) + alditol in the intracellular. glycerol:NADP+ 2-oxidoreductase (glycerone-forming) (EC 1.1.1.-, 1.1.1.156), encoded by Zymop_1076.

Genes: Zymop_1415, Zymop_0789, Zymop_0106, Zymop_1222, Zymop_1076

Subsystem: Glycerolipid metabolism